Pseudomonas_aeruginosa_W16407_SEED_model (liaochen1988/Source_code_for_Pseudomonas_Metabolomics_Paper): Anthocyanin biosynthesis
Organism: Pseudomonas aeruginosa
6 reactions and 1 gene.
The model file names no subsystems; reactions are grouped by the subsystem or pathway that their identifiers have in BiGG, VMH, KEGG or MetaCyc, so a group may be only a fragment of its pathway.

1. hydroxycinnamoyl CoA anthocyanidin 3 5 diglucoside 5 O glucoside 6 O hydroxycinnamoyltransferase (rxn07670_c0), EC 2.3.1.153
   4-Coumaroyl-CoA + Pelargonin <=> CoA + Pelargonidin 3-O-beta-D-glucoside 5-O-(6-coumaroyl-beta-D-glucoside)  (cytosol_0)
   Genes: fig|287.6633.peg.6495

2. hydroxycinnamoyl CoA anthocyanidin 3 5 diglucoside 5 O glucoside 6 O hydroxycinnamoyltransferase (rxn07721_c0), EC 2.3.1.153
   Caffeoyl-CoA + Cyanin <=> CoA + Cyanidin 3-glucoside 5-caffeoylglucoside  (cytosol_0)
   Genes: fig|287.6633.peg.6495

3. hydroxycinnamoyl CoA anthocyanidin 3 5 diglucoside 5 O glucoside 6 O hydroxycinnamoyltransferase (rxn07734_c0), EC 2.3.1.153
   Caffeoyl-CoA + Delphin <=> CoA + Delphinidin 3-glucoside 5-caffoyl-glucoside  (cytosol_0)
   Genes: fig|287.6633.peg.6495

4. hydroxycinnamoyl CoA anthocyanidin 3 5 diglucoside 5 O glucoside 6 O hydroxycinnamoyltransferase (rxn07673_c0), EC 2.3.1.153
   4-Coumaroyl-CoA + Delphin <=> CoA + Delphinidin 3-O-beta-D-glucoside 5-O-(6-coumaroyl-beta-D-glucoside)  (cytosol_0)
   Genes: fig|287.6633.peg.6495

5. hydroxycinnamoyl CoA anthocyanidin 3 5 diglucoside 5 O glucoside 6 O hydroxycinnamoyltransferase (rxn07720_c0), EC 2.3.1.153
   Caffeoyl-CoA + Pelargonin <=> CoA + Pelargonidin 3-glucoside 5-caffeoylglucoside  (cytosol_0)
   Genes: fig|287.6633.peg.6495

6. hydroxycinnamoyl CoA anthocyanidin 3 5 diglucoside 5 O glucoside 6 O hydroxycinnamoyltransferase (rxn07672_c0), EC 2.3.1.153
   4-Coumaroyl-CoA + Cyanin <=> CoA + Cyanidin 3-O-beta-D-glucoside 5-O-(6-coumaroyl-beta-D-glucoside)  (cytosol_0)
   Genes: fig|287.6633.peg.6495